Nitrogen metabolism in Escherichia coli H489
Subsystem of AGORA2 Escherichia coli H489, a genome-scale metabolic model of Escherichia coli H489, version 2.01. It holds 7 reactions and 6 genes.

reaction | equation | compartment | EC | gene rule | PMID
carbamate hydro-lyase | Cyanate + H2O -> Carbamate | cytosol | 4.2.1.104 | WP_000616243.1 or ERGG_RS22110 | -
carbamate hydro-lyase | Carbamate + 2 H+ <-> CO2 + Ammonium | cytosol | 4.2.1.104 | WP_000616243.1 or ERGG_RS22110 | -
Cyanate C-N-lyase | Cyanate + H+ + Bicarbonate <-> Carbamate + CO2 | cytosol | - | WP_000616243.1 or ERGG_RS22110 | -
NADH:hydroxylamine oxidoreductase | H2O + NAD+ + Ammonium <-> 2 H+ + Hydroxylamine + NADH | cytosol | - | WP_000458797.1 or ERGG_RS19555 | -
nitric oxide dioxygenase | NADH + 2 Nitric oxide + 2 O2 -> H+ + NAD+ + 2 Nitrate | cytosol | 1.14.12.17 | 656404.3.2399_88.peg | -
nitric oxide dioxygenase | NADPH + 2 Nitric oxide + 2 O2 -> H+ + NADP+ + 2 Nitrate | cytosol | 1.14.12.17 | 656404.3.2399_88.peg | -
Ureidoglycolate hydrolase | H2O + 2 H+ + (-)-Ureidoglycolate -> CO2 + glyoxylate + 2 Ammonium | cytosol | 3.5.3.19 | ERGG_RS21315 | -

Genes: WP_000616243.1, ERGG_RS22110, WP_000458797.1, ERGG_RS19555, 656404.3.2399_88.peg, ERGG_RS21315